Penicillin and cephalosporin biosynthesis - Burkholderia mallei 2000031063
KEGG pathway bmai00311
Organism: Burkholderia mallei 2000031063 (Prokaryotes > Bacteria > Betaproteobacteria > Burkholderia)
The steps and any description are KEGG's general ones. This genome's genes are matched to them by orthology.
Class: Metabolism > Biosynthesis of other secondary metabolites

Reactions:
- Isopenicillin N <=> Penicillin N (R04147, EC 5.1.1.17). Catalysed by isopenicillin-N epimerase: DM57_12105.
- Penicillin => 6-Aminopenicillanate. Penicillin + H2O <=> Carboxylate + 6-Aminopenicillanate (R02170, EC 3.5.1.11). Catalysed by penicillin G amidase: DM57_06640, DM57_171.
- Penicillin => Penicilloic acid. Penicillin + H2O <=> Penicilloic acid (R06363, EC 3.5.2.6). Catalysed by beta-lactamase class A: DM57_10615.
